53346.53 (emmamglass/PATHGENN): One carbon pool by folate
Organism: Enterococcus mundtii
12 reactions and 13 genes.
The model file names no subsystems; reactions are grouped by the subsystem or pathway that their identifiers have in BiGG, VMH, KEGG or MetaCyc, so a group may be only a fragment of its pathway.
The model names genes by KEGG entries, such as rum:CK1_06990. These are probably homologs, not this organism's own genes.

- 5-Formyltetrahydrofolate + ATP => 5-10-Methenyltetrahydrofolate + ADP + Phosphate in the cytosol. 5-Formyltetrahydrofolate Cyclo-Ligase (EC 6.3.3.2), encoded by rum:CK1_06990 or emu:EMQU_1730 or lcn:C270_04450.
- N-Formyl-GAR + 2 H+ + Tetrahydrofolate <=> H2O + 5-10-Methenyltetrahydrofolate + GAR in the cytosol. N2-Formyl-N1-(5-phospho-D-ribosyl)glycinamide formyltransferase (EC 2.1.2.2), encoded by emu:EMQU_1172.
- H+ + 10-Formyltetrahydrofolate <=> H2O + 5-10-Methenyltetrahydrofolate in the cytosol. Methenyltetrahydrofolate Cyclohydrolase (EC 3.5.4.9), encoded by emu:EMQU_0837.
- NADPH + 5-10-Methenyltetrahydrofolate <=> NADP + 5-10-Methylenetetrahydrofolate in the cytosol. Methylenetetrahydrofolate Dehydrogenase (Nadp+) (EC 1.5.1.5), encoded by emu:EMQU_0837.
- Formate + Tetrahydrofolate + ATP <=> 10-Formyltetrahydrofolate + ADP + Phosphate in the cytosol. Formate--Tetrahydrofolate Ligase (EC 6.3.4.3), encoded by asac:ATHSA_0965 or emu:EMQU_1324.
- L-Methionyl-tRNA + 10-Formyltetrahydrofolate <=> N-Formylmethionyl-tRNA + H+ + Tetrahydrofolate in the cytosol. 10-Formyltetrahydrofolate:L-methionyl-tRNA N-formyltransferase (EC 2.1.2.9), encoded by exm:U719_10860 or emu:EMQU_2727 or eat:EAT1b_2867.
- Folate + 2 NADPH + 2 H+ <=> 2 NADP + Tetrahydrofolate in the cytosol. 5,6,7,8-Tetrahydrofolate:Nadp+ Oxidoreductase (EC 1.5.1.3), encoded by emu:EMQU_1745 or emu:EMQU_1096 or tmm:Tmari_1650.
- NADP + Tetrahydrofolate <=> NADPH + H+ + Dihydrofolate in the cytosol. 5,6,7,8-tetrahydrofolate:NADP+ oxidoreductase (EC 1.5.1.3), encoded by emu:EMQU_1745 or emu:EMQU_1096 or tmm:Tmari_1650.
- NAD + Dihydrofolate <=> NADH + H+ + Folate in the cytosol. Dihydrofolate:NAD+ oxidoreductase (EC 1.5.1.3), encoded by emu:EMQU_1745 or emu:EMQU_1096 or tmm:Tmari_1650.
- 2 NAD + Tetrahydrofolate <=> 2 NADH + 2 H+ + Folate in the cytosol. 5,6,7,8-Tetrahydrofolate:NAD+ oxidoreductase (EC 1.5.1.3), encoded by emu:EMQU_1745 or emu:EMQU_1096 or tmm:Tmari_1650.
- NADP + Dihydrofolate <=> NADPH + H+ + Folate in the cytosol. Dihydrofolate:NADP+ oxidoreductase (EC 1.5.1.3), encoded by emu:EMQU_1745 or emu:EMQU_1096 or tmm:Tmari_1650.
- NADH + H+ + Dihydrofolate <=> NAD + Tetrahydrofolate in the cytosol. 5,6,7,8-Tetrahydrofolate:NAD+ oxidoreductase (EC 1.5.1.3), encoded by emu:EMQU_1745 or emu:EMQU_1096 or tmm:Tmari_1650.

Genes: asac:ATHSA_0965, emu:EMQU_1324, rum:CK1_06990, emu:EMQU_1730, lcn:C270_04450, emu:EMQU_1745, emu:EMQU_1096, tmm:Tmari_1650, emu:EMQU_1172, exm:U719_10860, emu:EMQU_2727, eat:EAT1b_2867, emu:EMQU_0837